BiGGr 562_48216: Anaplerotic Reactions
Organism: Escherichia coli (genome 562.48216)
7 reactions and 10 genes.
The model file names no subsystems; reactions are grouped by the subsystem or pathway that their identifiers have in BiGG, VMH, KEGG or MetaCyc, so a group may be only a fragment of its pathway.

reaction | equation | compartment | EC | gene rule | PMID
ICL: Isocitrate lyase | isocitrate(3-) → glyoxylate + succinate(2-) | cytosol | 4.1.3.1 | DMHIMHME_04467 | -
MALS: malate synthase | acetyl-CoA(4-) + glyoxylate + H2O → coenzyme A(4-) + hydron + (S)-malate(2-) | cytosol | 2.3.3.9 | DMHIMHME_04468 or DMHIMHME_00750 | -
ME1: malic enzyme (NAD) | (S)-malate(2-) + NAD(1-) → CO2 + NADH(2-) + pyruvate | cytosol | 1.1.1.38, 1.1.1.39 | DMHIMHME_02327 | -
ME2: malic enzyme (NADP) | (S)-malate(2-) + NADP(3-) → CO2 + NADPH(4-) + pyruvate | cytosol | 1.1.1.40 | DMHIMHME_01332 | -
PPA2: inorganic triphosphatase | H2O + triphosphate(4-) → hydron + phosphate + diphosphate(3-) | cytosol | 3.6.1.25 | DMHIMHME_01303 or DMHIMHME_01098 or DMHIMHME_00654 | -
PPCK: phosphoenolpyruvate carboxykinase | ATP(4-) + oxaloacetate(2-) → ADP(3-) + CO2 + phosphonatoenolpyruvate | cytosol | 4.1.1.49 | DMHIMHME_00317 | -
PPC: phosphoenolpyruvate carboxylase | CO2 + H2O + phosphonatoenolpyruvate → hydron + oxaloacetate(2-) + phosphate | cytosol | 4.1.1.31 | DMHIMHME_04528 | -